Pathway: Novobiocin biosynthesis - Microbacterium sp. HA-8
KEGG pathway mici00401
Organism: Microbacterium sp. HA-8 (Prokaryotes > Bacteria > Actinomycetota > Microbacterium)
Genes are placed on KEGG's reference pathway by orthology. The organism may not use every step.
Class: Metabolism > Biosynthesis of other secondary metabolites

Reactions:
  L-Tyrosine <=> 3-(4-Hydroxyphenyl)pyruvate. L-Tyrosine + 2-Oxoglutarate <=> 3-(4-Hydroxyphenyl)pyruvate + L-Glutamate (R00734, EC 2.6.1.1, 2.6.1.9). Catalysed by aspartate aminotransferase: AB2L57_14570; histidinol-phosphate aminotransferase: AB2L57_07445, AB2L57_17050.
  Prephenate => 3-(4-Hydroxyphenyl)pyruvate. Prephenate + NAD+ <=> 3-(4-Hydroxyphenyl)pyruvate + CO2 + NADH + H+ (R01728, EC 1.3.1.12). Catalysed by prephenate dehydrogenase: AB2L57_07680.
